Phenylpropanoid biosynthesis in Helicobacter pylori CPY1124
Subsystem of AGORA2 Helicobacter pylori CPY1124, a genome-scale metabolic model of Helicobacter pylori CPY1124, version 2.01. It holds 4 reactions and 2 genes.
Reactions are grouped by the subsystem they have in other AGORA2 strains.

- Coniferaldehyde + H2O + NADP+ <-> Ferulate + 2 H+ + NADPH in the cytoplasm. Coniferyl aldehyde:NADP oxidoreductase, encoded by AYS42_RS02170 or WP_000418281.1.
- Coniferaldehyde + H2O + NAD+ <-> Ferulate + 2 H+ + NADH in the cytoplasm. Coniferyl aldehyde:NAD oxidoreductase, encoded by AYS42_RS02170 or WP_000418281.1.
- H2O + NADP+ + Sinapaldehyde <-> 2 H+ + NADPH + Sinapate in the cytoplasm. sinapoyl aldehyde:NADP oxidoreductase, encoded by WP_000418281.1 or AYS42_RS02170.
- H2O + NAD+ + Sinapaldehyde <-> 2 H+ + NADH + Sinapate in the cytoplasm. sinapoyl aldehyde:NAD oxidoreductase, encoded by AYS42_RS02170 or WP_000418281.1.

Genes: AYS42_RS02170, WP_000418281.1